One subsystem of AGORA2 Escherichia coli 3 3884, a genome-scale metabolic model of Escherichia coli 3 3884, version 2.01: 29 reactions and 47 genes.

reaction | equation | compartment | EC | gene rule | PMID
2-dehydro-3-deoxy-D-pentonate aldolase | 2-Dehydro-3-deoxy-L-pentonate <-> glycolaldehyde + Pyruvate | cytosol | - | WP_001198699.1 | -
2-Dehydro-3-deoxy-D-fuconate glycolaldehyde | 2-Dehydro-3-deoxy-D-fuconate <-> (R)-lactaldehyde + Pyruvate | cytosol | - | WP_001198699.1 | -
lacaldehyde reductase (R-propane-1,2-diol forming) | H+ + (R)-lactaldehyde + NADH <-> (R)-propane-1,2-diol + NAD+ | cytosol | 1.1.1.77 | WP_000013588.1 or EC33884_RS20695 | -
arabinose-5-phosphate isomerase | D-ribulose 5-phosphate(2-) <-> D-Arabinose 5-phosphate | cytosol | 5.3.1.13 | EC33884_RS14365 or EC33884_RS20920 | -
ATP:D-arabinose 5-phosphotransferase | D-Arabinose + ATP <-> ADP + D-Arabinose 5-phosphate + H+ | cytosol | - | EC33884_RS26230 | -
altronate hydrolase | D-Altronate -> 2-Dehydro-3-deoxy-D-gluconate + H2O | cytosol | 4.2.1.7 | EC33884_RS13810 or WP_001199376.1 | -
2-dehydro-3-deoxygluconokinase | 2-Dehydro-3-deoxy-D-gluconate + ATP -> 2-Dehydro-3-deoxy-D-gluconate 6-phosphate + ADP + H+ | cytosol | 2.7.1.178, 2.7.1.45 | EC33884_RS15985 | -
2-deoxy-D-gluconate 3-dehydrogenase | 2-Dehydro-3-deoxy-D-gluconate + NAD+ <-> 2,5-Diketo-3-deoxy-D-gluconate + H+ + NADH | cytosol | - | EC33884_RS20915 or WP_000603518.1 | -
L-arabinose isomerase | L-arabinose <-> L-Ribulose | cytosol | 5.3.1.4 | (EC33884_RS22200 or WP_000151734.1) or (EC33884_RS01335 or WP_001170701.1 or EC33884_RS02465) | -
2-deoxy-D-gluconate 3-dehydrogenase | 2-Deoxy-D-gluconate + NAD+ <-> 3-Dehydro-2-deoxy-D-gluconate + H+ + NADH | cytosol | - | WP_000603518.1 or EC33884_RS20915 | -
D ribose aldose ketose isomerase | D-ribose <-> D-ribulose | cytosol | - | EC33884_RS06070 | -
L-Galactono-1,4-lactone:oxygen 3-oxidoreductase | L-Galactono-1,4-lactone + O2 <-> L-ascorbate + Hydrogen peroxide + H+ | cytosol | - | WP_000853969.1 | -
D-Galactono-1,4-lactone hydroxyacylhydrolase | gamma-D-Galactonolactone + H2O <-> D-Galactonate + H+ | cytosol | - | WP_000635545.1 | -
ATP:D-galacturonate 1-phosphotransferase | ATP + D-Galacturonate <-> ADP + D-Galacturonate 1-phosphate | cytosol | - | WP_001295424.1 | -
glucuronate isomerase (D-glucuronate) | D-glucuronate <-> D-Fructuronate | cytosol | 5.3.1.12 | EC33884_RS13815 or WP_000187441.1 | -
Mannonate oxidoreductase | D-Mannonate + NAD+ <-> D-Fructuronate + H+ + NADH | cytosol | 1.1.1.57 | WP_000848214.1 or WP_000527751.1 or EC33884_RS04700 or WP_000208185.1 or EC33884_RS22975 | -
glucuronate isomerase (D-galacturonate) | D-Galacturonate <-> D-Tagaturonate | cytosol | 5.3.1.12 | EC33884_RS13815 or WP_000187441.1 | -
tagaturonate reductase | D-Altronate + NAD+ <-> H+ + NADH + D-Tagaturonate | cytosol | 1.1.1.58 | EC33884_RS04845 or WP_000854624.1 | -
3-keto-L-gulonate 6-phosphate decarboxylase | 3-keto-L-gulonate-6-phosphate + H+ -> CO2 + L-Xylulose 5-phosphate | cytosol | 4.1.1.85 | EC33884_RS23535 | -
L-ribulose-5-phosphate 3-epimerase | L-Ribulose 5-phosphate <-> L-Xylulose 5-phosphate | cytosol | 5.1.3.22, 5.-.-.- | 869689.4.2953_38.peg | -
D-mannonate hydrolyase | D-Mannonate -> 2-Dehydro-3-deoxy-D-gluconate + H2O | cytosol | 4.2.1.8 | EC33884_RS22980 or WP_000438591.1 | -
ATP:D-ribulose-5-phosphate 1-phosphotransferase | ATP + D-ribulose 5-phosphate(2-) <-> ADP + H+ + D-Ribulose 1,5-bisphosphate | cytosol | 2.7.1.19 | WP_001274680.1 or EC33884_RS22595 | -
L-ribulose-phosphate 4-epimerase | L-Ribulose 5-phosphate <-> D-xylulose 5-phosphate(2-) | cytosol | 5.1.3.4 | EC33884_RS22205 or WP_000888668.1 or WP_001170846.1 | -
Rhamnulokinase | ATP + L-xylulose <-> ADP + H+ + L-Xylulose 1-phosphate | cytosol | 2.7.1.5 | WP_000144052.1 or EC33884_RS25095 | -
UDP-glucose 4,6-hydro-lyase (UDP-4-dehydro-6-deoxy-D-glucose-forming) | UDPglucose <-> H2O + UDP-4-dehydro-6-deoxy-D-glucose | cytosol | - | EC33884_RS22980 or WP_000438591.1 | -
UDPglucoseNAD+ oxidoreductase | H2O + 2 NAD+ + UDPglucose <-> 3 H+ + 2 NADH + UDP-D-glucuronate | cytosol | 1.1.1.22 | WP_000704856.1 or EC33884_RS01485 | -
xylose isomerase | aldehydo-D-xylose <-> D-xylulose | cytosol | 5.3.1.5 | (WP_001149592.1 or EC33884_RS16205) or (WP_000790009.1 or EC33884_RS24420) | -
3-Dehydro-L-gulonate:NAD+ 2-oxidoreductase | 3-dehydro-L-gulonate + NADP+ <-> (4R,5S)-4,5,6-trihydroxy-2,3-dioxohexanoate + H+ + NADPH | cytosol | 1.1.1.130 | EC33884_RS16260 or EC33884_RS16260 | -
2,3 dioxo-L-gulonate reductase | (4R,5S)-4,5,6-trihydroxy-2,3-dioxohexanoate + H+ + NADH -> 3-dehydro-L-gulonate + NAD+ | cytosol | 1.1.1.- | EC33884_RS16260 or EC33884_RS16260 | -

Subsystem: Pentose and glucuronate interconversions